One subsystem of output_orthofinder_from_sf301 (PaulineGHG/aucomana), a genome-scale metabolic model of an organism or community that the file does not name: 4 reactions and 4 genes.

1. 2-isopropylmalate synthase
   3-methyl-2-oxobutanoate + H2O + acetyl-CoA => H+ + (2S)-2-isopropylmalate + coenzyme A  (cytosol)
   Genes: EcHS_A0079

2. 3-isopropylmalate dehydratase
   2-isopropylmaleate + H2O <=> (2S)-2-isopropylmalate  (cytosol)
   Genes: (EcHS_A0077) or (EcHS_A0076)

3. 3-isopropylmalate dehydrogenase
   (2R,3S)-3-isopropylmalate + NAD+ => (2S)-2-isopropyl-3-oxosuccinate + NADH + H+  (cytosol)
   Genes: EcHS_A0078

4. 3-isopropylmalate dehydratase
   (2R,3S)-3-isopropylmalate <=> 2-isopropylmaleate + H2O  (cytosol)
   Genes: EcHS_A0076

Subsystem: 3-methylbutanol biosynthesis (engineered)